reduced_model_CF_ZeLa_P6_Bio144 (LewisLabUCSD/iCHO3K): HEPARAN SULFATE DEGRADATION
Organism: an organism or community that the file does not name
27 reactions and 8 genes.

1. heparan sulfate proteoglycan protease, lysosome (endosome)
   h2o + heparan sulfate proteoglycan => protein-linked serine residue (glycosaminoglycan attachment site) + heparan sulfate, free chain  (lysosome)

2. N-acetylglucosamine-6-sulfatase, lysosomal
   h2o + heparan sulfate, free chain <=> H+ + sulfate + heparan sulfate, degradation product 1  (lysosome)
   Genes: Gns

3. heparan-N-sulfatase, lysosomal
   h2o + heparan sulfate, degradation product 1 => H+ + sulfate + heparan sulfate, degradation product 2  (lysosome)
   Genes: Sgsh

4. heparan-glucosaminide N-acetyltransferase, lysosomal
   acetyl-coa [cytosol] + heparan sulfate, degradation product 2 [lysosome] => CoA [cytosol] + H+ [lysosome] + heparan sulfate, degradation product 3 [lysosome]
   Genes: Hgsnat

5. alpha-N-acetylglucosaminidase, lysosomal
   h2o + heparan sulfate, degradation product 3 => n-acetyl-d-glucosamine + heparan sulfate, degradation product 4  (lysosome)
   Genes: Naglu

6. alpha-L-iduronidase, lysosomal
   h2o + heparan sulfate, degradation product 4 => l-iduronate + heparan sulfate, degradation product 5  (lysosome)
   Genes: Idua

7. N-acetylglucosamine-6-sulfatase, lysosomal
   h2o + heparan sulfate, degradation product 5 <=> H+ + sulfate + heparan sulfate, degradation product 6  (lysosome)
   Genes: Gns

8. heparan-N-sulfatase, lysosomal
   h2o + heparan sulfate, degradation product 6 => H+ + sulfate + heparan sulfate, degradation product 7  (lysosome)
   Genes: Sgsh

9. heparan-glucosaminide N-acetyltransferase, lysosomal
   acetyl-coa [cytosol] + heparan sulfate, degradation product 7 [lysosome] => CoA [cytosol] + H+ [lysosome] + heparan sulfate, degradation product 8 [lysosome]
   Genes: Hgsnat

10. alpha-N-acetylglucosaminidase, lysosomal
   h2o + heparan sulfate, degradation product 8 => n-acetyl-d-glucosamine + heparan sulfate, degradation product 9  (lysosome)
   Genes: Naglu

11. beta-glucuronidase, lysosomal
   h2o + heparan sulfate, degradation product 9 => d-glucuronate + heparan sulfate, degradation product 10  (lysosome)
   Genes: Hpse or Gusb

12. N-acetylglucosamine-3-sulfatase, lysosomal
   h2o + heparan sulfate, degradation product 10 <=> H+ + sulfate + heparan sulfate, degradation product 11  (lysosome)

13. N-acetylglucosamine-6-sulfatase, lysosomal
   h2o + heparan sulfate, degradation product 11 <=> H+ + sulfate + heparan sulfate, degradation product 12  (lysosome)
   Genes: Gns

14. heparan-N-sulfatase, lysosomal
   h2o + heparan sulfate, degradation product 12 => H+ + sulfate + heparan sulfate, degradation product 13  (lysosome)
   Genes: Sgsh

15. heparan-glucosaminide N-acetyltransferase, lysosomal
   acetyl-coa [cytosol] + heparan sulfate, degradation product 13 [lysosome] => CoA [cytosol] + H+ [lysosome] + heparan sulfate, degradation product 14 [lysosome]
   Genes: Hgsnat

16. alpha-N-acetylglucosaminidase, lysosomal
   h2o + heparan sulfate, degradation product 14 => n-acetyl-d-glucosamine + heparan sulfate, degradation product 15  (lysosome)
   Genes: Naglu

17. iduronate-2-sulfatase, lysosomal
   h2o + heparan sulfate, degradation product 15 => H+ + sulfate + heparan sulfate, degradation product 16  (lysosome)
   Genes: Ids

18. alpha-L-iduronidase, lysosomal
   h2o + heparan sulfate, degradation product 16 => l-iduronate + heparan sulfate, degradation product 17  (lysosome)
   Genes: Idua

19. N-acetylglucosamine-3-sulfatase, lysosomal
   h2o + heparan sulfate, degradation product 17 <=> H+ + sulfate + heparan sulfate, degradation product 18  (lysosome)

20. heparan-N-sulfatase, lysosomal
   h2o + heparan sulfate, degradation product 18 => H+ + sulfate + heparan sulfate, degradation product 19  (lysosome)
   Genes: Sgsh

21. heparan-glucosaminide N-acetyltransferase, lysosomal
   acetyl-coa [cytosol] + heparan sulfate, degradation product 19 [lysosome] => CoA [cytosol] + H+ [lysosome] + heparan sulfate, degradation product 20 [lysosome]
   Genes: Hgsnat

22. alpha-N-acetylglucosaminidase, lysosomal
   h2o + heparan sulfate, degradation product 20 => n-acetyl-d-glucosamine + heparan sulfate, degradation product 21  (lysosome)
   Genes: Naglu

23. iduronate-2-sulfatase, lysosomal
   h2o + heparan sulfate, degradation product 21 => H+ + sulfate + heparan sulfate, degradation product 22  (lysosome)
   Genes: Ids

24. alpha-L-iduronidase, lysosomal
   h2o + heparan sulfate, degradation product 22 => l-iduronate + heparan sulfate, degradation product 23  (lysosome)
   Genes: Idua

25. N-acetylglucosamine-3-sulfatase, lysosomal
   h2o + heparan sulfate, degradation product 23 <=> H+ + sulfate + heparan sulfate, degradation product 24  (lysosome)

26. alpha-N-acetylglucosaminidase, lysosomal
   h2o + heparan sulfate, degradation product 24 => n-acetyl-d-glucosamine + heparan sulfate, degradation product 25  (lysosome)
   Genes: Naglu

27. degradation of proteoglycan linkage region, lysosomal
   3 h2o + heparan sulfate, degradation product 25 => 2 d-galactose + d-glucuronate + aldehydo-d-xylose  (lysosome)

Genes: Hpse, Gusb, Naglu, Sgsh, Hgsnat, Idua, Ids, Gns